One subsystem of UTI89 (AuReMe/MeneVal), a genome-scale metabolic model of an organism or community that the file does not name: 3 reactions and 9 genes.

1. acetate kinase
   ATP + acetate <-> ADP + acetyl phosphate  (cytosol)
   Genes: (UTI89_C2579) or (UTI89_C3550) or (UTI89_C2052)

2. phosphate acetyltransferase
   phosphate + acetyl-CoA <-> acetyl phosphate + CoA  (cytosol)
   Genes: (UTI89_C2787) or (UTI89_C2782) or (UTI89_C2581)

3. pyruvate dehydrogenase
   pyruvate + CoA + NAD+ -> acetyl-CoA + CO2 + NADH  (cytosol)
   Genes: (UTI89_C0128) or (UTI89_C0127) or (UTI89_C0874)

Subsystem: pyruvate fermentation to acetate II